One subsystem of Path2Models BMID000000142352, a genome-scale metabolic model of Pseudomonas sp. UW4: 24 reactions and 19 genes.
The model assigns no subsystems; reactions are grouped by the KEGG pathway of their KEGG reaction, so a group may be only a fragment of its pathway. Arrows are two-way because the pipeline did not curate directions.

- H(+) + 2-methoxy-6-(all-trans-octaprenyl)phenol + S-adenosyl-L-homocysteine <-> S-adenosyl-L-methionine + 3-(all-trans-octaprenyl)benzene-1,2-diol in the intracellular. S-adenosyl-L-methionine:3-(all-trans-octaprenyl)benzene-1,2-diol 2-O-methyltransferase (EC 2.1.1.222, 2.1.1.64), encoded by PputUW4_01355.
- 3-(all-trans-octaprenyl)benzene-1,2-diol + H2O + NADP(+) <-> H(+) + 2-octaprenylphenol + dioxygen + NADPH in the intracellular. R04987 (EC 1.14.13.-), encoded by PputUW4_00324.
- H(+) + 4-hydroxy-3-octaprenylbenzoate <-> CO(2) + 2-octaprenylphenol in the intracellular. 3-octaprenyl-4-hydroxybenzoate carboxy-lyase (EC 4.1.1.-), encoded by PputUW4_04797 or PputUW4_05248.
- H(+) + 4-Hydroxy-3-polyprenylbenzoate <-> CO(2) + 2-Polyprenylphenol in the intracellular. 4-hydroxy-3-polyprenylbenzoate carboxy-lyase (EC 4.1.1.-), encoded by PputUW4_04797 or PputUW4_05248.
- H2O + NADP(+) + 2-Polyprenyl-6-hydroxyphenol <-> H(+) + dioxygen + 2-Polyprenylphenol + NADPH in the intracellular. 2-polyprenylphenol,NADPH:oxygen oxidoreductase (6-hydroxylating), encoded by PputUW4_00324.
- CO(2) + homogentisate <-> 3-(4-hydroxyphenyl)pyruvate + dioxygen in the intracellular. 4-Hydroxyphenylpyruvate:oxygen oxidoreductase (hydroxylating,decarboxylating) (EC 1.13.11.27), encoded by PputUW4_02423 or PputUW4_04723.
- 2-oxoglutarate + L-tyrosine zwitterion <-> 3-(4-hydroxyphenyl)pyruvate + L-glutamate in the intracellular. L-tyrosine:2-oxoglutarate aminotransferase (EC 2.6.1.1, 2.6.1.5, 2.6.1.57, 2.6.1.9), encoded by PputUW4_03334 or PputUW4_00792 or PputUW4_01361 or PputUW4_01810 or PputUW4_03469 or PputUW4_03915.
- H2O + NADP(+) + 2-Polyprenyl-3-methyl-5-hydroxy-6-methoxy-1,4-benzoquinone <-> H(+) + dioxygen + NADPH + 2-Polyprenyl-3-methyl-6-methoxy-1,4-benzoquinone in the intracellular. R08775 (EC 1.14.13.-), encoded by PputUW4_04912.
- S-adenosyl-L-homocysteine + 2-Polyprenyl-3-methyl-6-methoxy-1,4-benzoquinone <-> S-adenosyl-L-methionine + 2-Polyprenyl-6-methoxy-1,4-benzoquinone in the intracellular. R08774 (EC 2.1.1.201), encoded by PputUW4_00326.
- H2O + 2-Polyprenyl-6-methoxy-1,4-benzoquinone <-> dioxygen + 2-Polyprenyl-6-methoxyphenol in the intracellular. R08773 (EC 1.14.13.-), encoded by PputUW4_05234.
- H(+) + S-adenosyl-L-homocysteine + 2-Polyprenyl-6-methoxyphenol <-> S-adenosyl-L-methionine + 2-Polyprenyl-6-hydroxyphenol in the intracellular. S-adenosyl-L-methionine:3-polyprenylcatechol 1-O-methyltransferase (EC 2.1.1.222), encoded by PputUW4_01355.
- S-adenosyl-L-homocysteine + Ubiquinone <-> S-adenosyl-L-methionine + 2-Polyprenyl-3-methyl-5-hydroxy-6-methoxy-1,4-benzoquinone in the intracellular. R08781 (EC 2.1.1.114, 2.1.1.64), encoded by PputUW4_01355.
- H(+) + S-adenosyl-L-homocysteine + Ubiquinone-8 <-> S-adenosyl-L-methionine + 5-hydroxy-6-methoxy-3-methyl-2-octaprenyl-1,4-benzoquinone in the intracellular. R05614 (EC 2.1.1.64), encoded by PputUW4_01355.
- H(+) + Phylloquinone + S-adenosyl-L-homocysteine <-> S-adenosyl-L-methionine + demethylphylloquinone in the intracellular. R06859 (EC 2.1.1.163), encoded by PputUW4_00326.
- H(+) + S-adenosyl-L-homocysteine + Menaquinone <-> S-adenosyl-L-methionine + 2-Demethylmenaquinone in the intracellular. S-adenosyl-L-methione:demethylmenaquinone methyltransferase (EC 2.1.1.163), encoded by PputUW4_00326.
- H(+) + S-adenosyl-L-homocysteine + 2-Octaprenyl-3-methyl-6-methoxy-1,4-benzoquinone <-> S-adenosyl-L-methionine + 6-methoxy-2-octaprenyl-1,4-benzoquinone in the intracellular. methyltransferase (EC 2.1.1.163, 2.1.1.201), encoded by PputUW4_00326.
- 2-methoxy-6-(all-trans-octaprenyl)phenol + dioxygen + NADPH <-> 6-methoxy-2-octaprenyl-1,4-benzoquinone + H2O + NADP(+) in the intracellular. R04989 (EC 1.14.13.-), encoded by PputUW4_05234.
- H(+) + H2O + NADP(+) + 2-Hexaprenyl-3-methyl-5-hydroxy-6-methoxy-1,4-benzoquinone <-> H(+) + dioxygen + NADPH + 2-Hexaprenyl-3-methyl-6-methoxy-1,4-benzoquinone in the intracellular. R04984 (EC 1.14.13.-), encoded by PputUW4_04912.
- H2O + 4-hydroxybenzoyl-CoA(4-) <-> H(+) + CoA + 4-hydroxybenzoate in the intracellular. 4-Hydroxybenzoyl-CoA hydrolase (EC 3.1.2.23), encoded by PputUW4_04295.
- 4-hydroxybenzoate + pyruvate <-> chorismate(2-) in the intracellular. chorismate pyruvate-lyase (4-hydroxybenzoate-forming) (EC 4.1.3.40), encoded by PputUW4_05351.
- H(+) + diphosphate(3-) + 4-Hydroxy-3-polyprenylbenzoate <-> 4-hydroxybenzoate + all-trans-Polyprenyl diphosphate in the intracellular. Polyisopentenylpyrolinate:4-hydroxybenzoate nonaprenyltransferase (EC 2.5.1.-, 2.5.1.39), encoded by PputUW4_05352.
- 4-hydroxybenzoate + all-trans-Octaprenyl diphosphate <-> diphosphate(3-) + 4-hydroxy-3-octaprenylbenzoate in the intracellular. all-trans-octaprenyl-diphosphate:4-hydroxybenzoate 3-octaprenyltransferase (EC 2.5.1.-, 2.5.1.39), encoded by PputUW4_05352.
- H(+) + NADH(2-) + Menaquinone <-> NAD(+) + Menaquinol in the intracellular. NADH:menaquinone oxidoreductase (EC 1.6.5.2), encoded by PputUW4_02746.
- H(+) + NADH(2-) + Phylloquinone <-> phyllohydroquinone + NAD(+) in the intracellular. NADH:phylloquinone oxidoreductase (EC 1.6.5.2), encoded by PputUW4_02746.

Genes: PputUW4_01355, PputUW4_00324, PputUW4_04797, PputUW4_05248, PputUW4_05351, PputUW4_04295, PputUW4_02423, PputUW4_04723, PputUW4_05352, PputUW4_00326, PputUW4_04912, PputUW4_05234, PputUW4_02746, PputUW4_03334, PputUW4_00792, PputUW4_01361, PputUW4_01810, PputUW4_03469, PputUW4_03915

Subsystem: Ubiquinone and other terpenoid-quinone biosynthesis